A KEGG organism pathway
Organism: Treponema pallidum subsp. pertenue SamoaD (Prokaryotes > Bacteria > Spirochaetota > Treponema)
Derived from the reference map by orthology, which does not show that the pathway is active here.

## Genes
- algI (TPESAMD_0566): alginate O-acetylation protein [K19294]

Name of this pathway: Exopolysaccharide biosynthesis - Treponema pallidum subsp. pertenue SamoaD
KEGG pathway tpm00543
Class: Metabolism > Glycan biosynthesis and metabolism

Extracellular polysaccharides or exopolysaccharides (EPS) are diverse macromolecules synthesized by microorganisms and secreted into the surrounding environment. Major parts of biofilms for bacterial communities are formed by exopolysaccharides, such as colonic acid, alginate, Psl polysaccharide, poly-N-acetyl-glucosamine and vibrio polysaccharide. Other examples of EPSs include amylovoran and stewartan in plant-pathogenic bacteria, as well as industrially used xanthan.
